Pathway: Carbon metabolism - Legionella pneumophila subsp. pneumophila Thunder Bay
KEGG pathway lpm01200
Organism: Legionella pneumophila subsp. pneumophila Thunder Bay (Prokaryotes > Bacteria > other Gammaproteobacteria > Legionella)
Derived from the reference map by orthology, which does not show that the pathway is active here.
Class: Pathway map

Carbon metabolism is the most basic aspect of life. This map presents an overall view of central carbon metabolism, where the number of carbons is shown for each compound denoted by a circle, excluding a cofactor (CoA, CoM, THF, or THMPT) that is replaced by an asterisk. The map contains carbon utilization pathways of glycolysis (map00010), pentose phosphate pathway (map00030), and citrate cycle (map00020), and six known carbon fixation pathways (map00710 and map00720) as well as some pathways of methane metabolism (map00680). The six carbon fixation pathways are: (1) reductive pentose phosphate cycle (Calvin cycle) in plants and cyanobacteria that perform oxygenic photosynthesis, (2) reductive citrate cycle in photosynthetic green sulfur bacteria and some chemolithoautotrophs, (3) 3-hydroxypropionate bi-cycle in photosynthetic green nonsulfur bacteria, two variants of 4-hydroxybutyrate pathways in Crenarchaeota called (4) hydroxypropionate-hydroxybutyrate cycle and (5) dicarboxylate-hydroxybutyrate cycle, and (6) reductive acetyl-CoA pathway in methanogenic bacteria.

Glycolysis (Embden-Meyerhof pathway), glucose => pyruvate (module M00001, complete in this genome)
Step 1: alpha-D-Glucose => alpha-D-Glucose 6-phosphate. ATP + alpha-D-Glucose <=> ADP + alpha-D-Glucose 6-phosphate (R01786, EC 2.7.1.2). Catalysed by glucokinase: glk (LP6_0412).
Step 2: alpha-D-Glucose 6-phosphate <=> D-Fructose 6-phosphate (R13199, EC 5.3.1.9). Catalysed by glucose-6-phosphate isomerase: gpi (LP6_0743).
Step 3: D-Fructose 6-phosphate => D-Fructose 1,6-bisphosphate. ATP + D-Fructose 6-phosphate <=> ADP + D-Fructose 1,6-bisphosphate (R00756, EC 2.7.1.11). Catalysed by ATP-dependent phosphofructokinase / diphosphate-dependent phosphofructokinase: pfkA (LP6_1892).
Step 4: D-Fructose 1,6-bisphosphate <=> Glycerone phosphate + D-Glyceraldehyde 3-phosphate (R01068, EC 4.1.2.13). Catalysed by fructose-bisphosphate aldolase, class I: alf1 (LP6_0461).
Step 5: Glycerone phosphate <=> D-Glyceraldehyde 3-phosphate. D-Glyceraldehyde 3-phosphate <=> Glycerone phosphate (R01015, EC 5.3.1.1). Catalysed by triosephosphate isomerase (TIM): tpiA (LP6_2821).
Step 6: D-Glyceraldehyde 3-phosphate <=> 3-Phospho-D-glyceroyl phosphate. D-Glyceraldehyde 3-phosphate + Orthophosphate + NAD+ <=> 3-Phospho-D-glyceroyl phosphate + NADH + H+ (R01061, EC 1.2.1.12). Catalysed by glyceraldehyde 3-phosphate dehydrogenase (phosphorylating): gap (LP6_0143).
Step 7: 3-Phospho-D-glyceroyl phosphate <=> 3-Phospho-D-glycerate. ATP + 3-Phospho-D-glycerate <=> ADP + 3-Phospho-D-glyceroyl phosphate (R01512, EC 2.7.2.3). Catalysed by phosphoglycerate kinase: pgk (LP6_0142).
Step 8: 3-Phospho-D-glycerate <=> 2-Phospho-D-glycerate. 2-Phospho-D-glycerate <=> 3-Phospho-D-glycerate (R01518, EC 5.4.2.12). Catalysed by 2,3-bisphosphoglycerate-independent phosphoglycerate mutase: pgm (LP6_0492).
Step 9: 2-Phospho-D-glycerate <=> Phosphoenolpyruvate. 2-Phospho-D-glycerate <=> Phosphoenolpyruvate + H2O (R00658, EC 4.2.1.11). Catalysed by enolase 1/2/3: eno (LP6_2017).
Step 10: Phosphoenolpyruvate => Pyruvate. ATP + Pyruvate <=> ADP + Phosphoenolpyruvate (R00200, EC 2.7.1.40). Catalysed by pyruvate kinase: pykA (LP6_0141).

Citrate cycle (TCA cycle, Krebs cycle) (module M00009, complete in this genome)
Step 1: Acetyl-CoA + Oxaloacetate <=> Citrate. Citrate + CoA <=> Acetyl-CoA + H2O + Oxaloacetate (R00351, EC 2.3.3.1, 2.3.3.5). Catalysed by citrate synthase: gltA (LP6_1396); 2-methylcitrate synthase: LP6_1508.
Step 2: Citrate => Isocitrate. Citrate <=> cis-Aconitate + H2O (R01325, EC 4.2.1.3). Catalysed by aconitate hydratase: acnA (LP6_1669). Then: Isocitrate <=> cis-Aconitate + H2O (R01900, EC 4.2.1.3). Catalysed by aconitate hydratase: acnA. Alternatively: Citrate <=> Isocitrate (R01324, EC 4.2.1.3). Catalysed by aconitate hydratase: acnA.
Step 3: Isocitrate => 2-Oxoglutarate. Isocitrate + NADP+ <=> Oxalosuccinate + NADPH + H+ (R01899, EC 1.1.1.42). Catalysed by isocitrate dehydrogenase: icd (LP6_0800). Then: Oxalosuccinate <=> 2-Oxoglutarate + CO2 (R00268, EC 1.1.1.42). Catalysed by isocitrate dehydrogenase: icd. Alternatively: Isocitrate + NADP+ <=> 2-Oxoglutarate + CO2 + NADPH + H+ (R00267, EC 1.1.1.42). Catalysed by isocitrate dehydrogenase: icd.
Step 4: 2-Oxoglutarate + Enzyme N6-(lipoyl)lysine => [Dihydrolipoyllysine-residue succinyltransferase] S-succinyldihydrolipoyllysine. 2-Oxoglutarate + Thiamin diphosphate <=> 3-Carboxy-1-hydroxypropyl-ThPP + CO2 (R00621, EC 1.2.4.2). Catalysed by 2-oxoglutarate dehydrogenase E1 component: sucA (LP6_0525). Then: 3-Carboxy-1-hydroxypropyl-ThPP + Enzyme N6-(lipoyl)lysine <=> [Dihydrolipoyllysine-residue succinyltransferase] S-succinyldihydrolipoyllysine + Thiamin diphosphate (R03316, EC 1.2.4.2). Catalysed by 2-oxoglutarate dehydrogenase E1 component: sucA. Alternatively: 2-Oxoglutarate + Enzyme N6-(lipoyl)lysine <=> [Dihydrolipoyllysine-residue succinyltransferase] S-succinyldihydrolipoyllysine + CO2 (R01700, EC 1.2.4.2). Catalysed by 2-oxoglutarate dehydrogenase E1 component: sucA.
Step 5: [Dihydrolipoyllysine-residue succinyltransferase] S-succinyldihydrolipoyllysine => Succinyl-CoA + Enzyme N6-(dihydrolipoyl)lysine. Succinyl-CoA + Enzyme N6-(dihydrolipoyl)lysine <=> CoA + [Dihydrolipoyllysine-residue succinyltransferase] S-succinyldihydrolipoyllysine (R02570, EC 2.3.1.61). Catalysed by 2-oxoglutarate dehydrogenase E2 component (dihydrolipoamide succinyltransferase): sucB (LP6_0526).
Step 6: Enzyme N6-(dihydrolipoyl)lysine => Enzyme N6-(lipoyl)lysine. Enzyme N6-(dihydrolipoyl)lysine + NAD+ <=> Enzyme N6-(lipoyl)lysine + NADH + H+ (R07618, EC 1.8.1.4). Catalysed by dihydrolipoyl dehydrogenase: lpdA (LP6_1481).
Alternative to steps 4-5: 2-Oxoglutarate <=> Succinyl-CoA. 2 Reduced ferredoxin + Succinyl-CoA + CO2 + 2 H+ <=> 2 Oxidized ferredoxin + 2-Oxoglutarate + CoA (R01197, EC 1.2.7.11, 1.2.7.3). Catalysed by 2-oxoglutarate/2-oxoacid ferredoxin oxidoreductase subunit alpha: LP6_0935; 2-oxoglutarate/2-oxoacid ferredoxin oxidoreductase subunit beta: korB (LP6_0936).
Step 7: Succinyl-CoA <=> Succinate. ATP + Succinate + CoA <=> ADP + Orthophosphate + Succinyl-CoA (R00405, EC 6.2.1.5). Catalysed by succinyl-CoA synthetase alpha subunit: sucD (LP6_0528); succinyl-CoA synthetase beta subunit: sucC (LP6_0527).
Step 8: Succinate <=> Fumarate. Quinone + Succinate <=> Hydroquinone + Fumarate (R02164, EC 1.3.5.1). Catalysed by succinate dehydrogenase flavoprotein subunit: sdhA1 (LP6_0523); succinate dehydrogenase iron-sulfur subunit: sdhB1 (LP6_0524); succinate dehydrogenase cytochrome b subunit: sdhC (LP6_0521); succinate dehydrogenase membrane anchor subunit: sdhD (LP6_0522).
Step 9: Fumarate <=> (S)-Malate. (S)-Malate <=> Fumarate + H2O (R01082, EC 4.2.1.2). Catalysed by fumarate hydratase, class II: fumC (LP6_2972).
Step 10: (S)-Malate <=> Oxaloacetate. (S)-Malate + NAD+ <=> Oxaloacetate + NADH + H+ (R00342, EC 1.1.1.37). Catalysed by malate dehydrogenase: mdh (LP6_2381).

Methylcitrate cycle (module M00982, complete in this genome)
Step 1: Oxaloacetate + Propanoyl-CoA <=> 2-Methylcitrate. 2-Methylcitrate + CoA <=> Propanoyl-CoA + Oxaloacetate + H2O (R00931, EC 2.3.3.5). Catalysed by 2-methylcitrate synthase: LP6_1508.
Step 2: 2-Methylcitrate => 2-Methyl-trans-aconitate. Reaction R11263. No gene is listed for this step.
Step 3: 2-Methyl-trans-aconitate => (Z)-But-2-ene-1,2,3-tricarboxylate. Reaction R11264. No gene is listed for this step.
Alternative to steps 2-3: 2-Methylcitrate => (Z)-But-2-ene-1,2,3-tricarboxylate. 2-Methylcitrate <=> (Z)-But-2-ene-1,2,3-tricarboxylate + H2O (R04424, EC 4.2.1.79). Catalysed by 2-methylcitrate dehydratase: prpD1 (LP6_1507).
Step 4: (Z)-But-2-ene-1,2,3-tricarboxylate <=> (2S,3R)-3-Hydroxybutane-1,2,3-tricarboxylate. (2S,3R)-3-Hydroxybutane-1,2,3-tricarboxylate <=> (Z)-But-2-ene-1,2,3-tricarboxylate + H2O (R04425, EC 4.2.1.99). Catalysed by aconitate hydratase A / 2-methylisocitrate dehydratase: acnA.
Step 5: (2S,3R)-3-Hydroxybutane-1,2,3-tricarboxylate <=> Succinate. (2S,3R)-3-Hydroxybutane-1,2,3-tricarboxylate <=> Pyruvate + Succinate (R00409, EC 4.1.3.30). Catalysed by methylisocitrate lyase: prpB (LP6_0056).
Step 6: Succinate <=> Fumarate. Reaction R02164 (sdhA1, sdhB1, sdhC, sdhD), as in step 8 of module M00009.
Step 7: Fumarate <=> (S)-Malate. Reaction R01082 (fumC), as in step 9 of module M00009.
Step 8: (S)-Malate <=> Oxaloacetate. Reaction R00342 (mdh), as in step 10 of module M00009.

Entner-Doudoroff pathway, glucose-6P => glyceraldehyde-3P + pyruvate (module M00008, complete in this genome)
Step 1: beta-D-Glucose 6-phosphate => D-Glucono-1,5-lactone 6-phosphate. beta-D-Glucose 6-phosphate + NADP+ <=> D-Glucono-1,5-lactone 6-phosphate + NADPH + H+ (R02736, EC 1.1.1.363, 1.1.1.49). Catalysed by glucose-6-phosphate 1-dehydrogenase: zwf (LP6_0409).
Step 2: D-Glucono-1,5-lactone 6-phosphate => 6-Phospho-D-gluconate. D-Glucono-1,5-lactone 6-phosphate + H2O <=> 6-Phospho-D-gluconate (R02035, EC 3.1.1.31). Catalysed by 6-phosphogluconolactonase: pgl (LP6_0410).
Step 3: 6-Phospho-D-gluconate => 2-Dehydro-3-deoxy-6-phospho-D-gluconate. 6-Phospho-D-gluconate <=> 2-Dehydro-3-deoxy-6-phospho-D-gluconate + H2O (R02036, EC 4.2.1.12). Catalysed by phosphogluconate dehydratase: edd (LP6_0411).
Step 4: 2-Dehydro-3-deoxy-6-phospho-D-gluconate <=> D-Glyceraldehyde 3-phosphate + Pyruvate (R05605, EC 4.1.2.14). Catalysed by 2-dehydro-3-deoxyphosphogluconate aldolase / (4S)-4-hydroxy-2-oxoglutarate aldolase: eda (LP6_0413), eda1 (LP6_0927).

Glycine cleavage system (module M00621, complete in this genome)
Step 1: Glycine + Lipoylprotein <=> [Protein]-S8-aminomethyldihydrolipoyllysine + CO2 (R03425, EC 1.4.4.2). Catalysed by glycine cleavage system P protein (glycine dehydrogenase) subunit 1: gcsA (LP6_0120); glycine cleavage system P protein (glycine dehydrogenase) subunit 2: gvcPB (LP6_0118).
Step 2: [Protein]-S8-aminomethyldihydrolipoyllysine + Tetrahydrofolate <=> Dihydrolipoylprotein + 5,10-Methylenetetrahydrofolate + Ammonia (R04125, EC 2.1.2.10). Catalysed by glycine cleavage system T protein (aminomethyltransferase): gcvT (LP6_0122).
Step 3: Dihydrolipoylprotein => Lipoylprotein. Dihydrolipoylprotein + NAD+ <=> Lipoylprotein + NADH + H+ (R03815, EC 1.8.1.4). Catalysed by dihydrolipoyl dehydrogenase: lpdA.
Step 4: From the substrate of step 2: Glycine + Tetrahydrofolate => Ammonia + 5,10-Methylenetetrahydrofolate. Glycine + Tetrahydrofolate + NAD+ <=> 5,10-Methylenetetrahydrofolate + Ammonia + CO2 + NADH + H+ (R01221, EC 1.4.1.27). Catalysed by glycine cleavage system P protein (glycine dehydrogenase) subunit 1: gcsA; glycine cleavage system P protein (glycine dehydrogenase) subunit 2: gvcPB; dihydrolipoyl dehydrogenase: lpdA; glycine cleavage system T protein (aminomethyltransferase): gcvT; glycine cleavage system H protein: gcvH (LP6_0121).

Phosphate acetyltransferase-acetate kinase pathway, acetyl-CoA => acetate (module M00579, complete in this genome)
Step 1: Acetyl-CoA <=> Acetyl phosphate. Acetyl-CoA + Orthophosphate <=> CoA + Acetyl phosphate (R00230, EC 2.3.1.8). Catalysed by phosphate acetyltransferase: pta (LP6_2290).
Step 2: Acetyl phosphate <=> Acetate. ATP + Acetate <=> ADP + Acetyl phosphate (R00315, EC 2.7.2.1). Catalysed by acetate kinase: ackA2 (LP6_2291).

Reductive citrate cycle (Arnon-Buchanan cycle) (module M00173, partly present)
Step 1: Acetyl-CoA <=> Pyruvate. 2 Reduced ferredoxin + Acetyl-CoA + CO2 + 2 H+ <=> 2 Oxidized ferredoxin + Pyruvate + CoA (R01196, EC 1.2.7.11). Catalysed by 2-oxoglutarate/2-oxoacid ferredoxin oxidoreductase subunit alpha: LP6_0935; 2-oxoglutarate/2-oxoacid ferredoxin oxidoreductase subunit beta: korB.
Step 2: Pyruvate => Phosphoenolpyruvate. ATP + Pyruvate + H2O <=> AMP + Phosphoenolpyruvate + Orthophosphate (R00199, EC 2.7.9.2). Catalysed by pyruvate, water dikinase: LP6_2197.
Step 3: Phosphoenolpyruvate => Oxaloacetate. Orthophosphate + Oxaloacetate <=> H2O + Phosphoenolpyruvate + CO2 (R00345, EC 4.1.1.31). Catalysed by phosphoenolpyruvate carboxylase: capP (LP6_1585).
Alternative to steps 2-3: Pyruvate => Oxaloacetate. ATP + Pyruvate + HCO3- <=> ADP + Orthophosphate + Oxaloacetate (R00344, EC 6.4.1.1). Catalysed by pyruvate carboxylase subunit A: LP6_2696; pyruvate carboxylase subunit B: LP6_0457.
Step 4: Oxaloacetate <=> (S)-Malate. Reaction R00342 (mdh), as in step 10 of module M00009.
Step 5: (S)-Malate <=> Fumarate. Reaction R01082 (fumC), as in step 9 of module M00009.
Step 6: Fumarate <=> Succinate. Reaction R02164 (sdhA1, sdhB1, sdhC, sdhD), as in step 8 of module M00009.
Step 7: Succinate <=> Succinyl-CoA. Reaction R00405 (sucD, sucC), as in step 7 of module M00009.
Step 8: Succinyl-CoA <=> 2-Oxoglutarate. Reaction R01197 (LP6_0935, korB), as in the alternative to steps 4-5 of module M00009.
Step 9: 2-Oxoglutarate <=> Isocitrate. Reaction R00267 (icd), as in step 3 of module M00009.
Step 10: Isocitrate => cis-Aconitate. Reaction R01900 (acnA), as in step 2 of module M00009.
Step 11: cis-Aconitate => Citrate. Reaction R01325 (acnA), as in step 2 of module M00009.
Step 12: Citrate => (3S)-Citryl-CoA. Reaction R01322. No gene is listed for this step.
Step 13: (3S)-Citryl-CoA => Oxaloacetate + Acetyl-CoA. Reaction R00354. No gene is listed for this step.

Reductive pentose phosphate cycle (Calvin cycle) (module M00165, partly present)
Step 1: CO2 + D-Ribulose 1,5-bisphosphate => 3-Phospho-D-glycerate. Reaction R00024. No gene is listed for this step.
Step 2: 3-Phospho-D-glycerate <=> 3-Phospho-D-glyceroyl phosphate. Reaction R01512 (pgk), as in step 7 of module M00001.
Step 3: 3-Phospho-D-glyceroyl phosphate <=> D-Glyceraldehyde 3-phosphate. Reaction R01061 (gap), as in step 6 of module M00001.
Step 4: D-Glyceraldehyde 3-phosphate <=> Glycerone phosphate. Reaction R01015 (tpiA), as in step 5 of module M00001.
Step 5: D-Glyceraldehyde 3-phosphate + Glycerone phosphate <=> D-Fructose 1,6-bisphosphate. Reaction R01068 (alf1), as in step 4 of module M00001.
Step 6: D-Fructose 1,6-bisphosphate => D-Fructose 6-phosphate. Reaction R00762. No gene is listed for this step.
Step 7: D-Fructose 6-phosphate + D-Glyceraldehyde 3-phosphate <=> D-Erythrose 4-phosphate + D-Xylulose 5-phosphate (R01067, EC 2.2.1.1). Catalysed by transketolase: tktA (LP6_0144).
Step 8: D-Erythrose 4-phosphate + Glycerone phosphate => Sedoheptulose 1,7-bisphosphate. Sedoheptulose 1,7-bisphosphate <=> Glycerone phosphate + D-Erythrose 4-phosphate (R01829, EC 4.1.2.13). Catalysed by fructose-bisphosphate aldolase, class I: alf1.
Step 9: From the product of step 7: D-Erythrose 4-phosphate + D-Fructose 6-phosphate <=> Sedoheptulose 7-phosphate + D-Glyceraldehyde 3-phosphate. Reaction R08575. No gene is listed for this step.
Step 10: From the product of step 8: Sedoheptulose 1,7-bisphosphate => Sedoheptulose 7-phosphate. Reaction R01845. No gene is listed for this step.
Step 11: Sedoheptulose 7-phosphate + D-Glyceraldehyde 3-phosphate <=> D-Ribose 5-phosphate + D-Xylulose 5-phosphate (R01641, EC 2.2.1.1). Catalysed by transketolase: tktA.
Step 12: D-Ribose 5-phosphate <=> D-Ribulose 5-phosphate (R01056, EC 5.3.1.6). Catalysed by ribose 5-phosphate isomerase A: rpiA (LP6_0099).
Step 13: From the product of step 11: D-Xylulose 5-phosphate <=> D-Ribulose 5-phosphate. D-Ribulose 5-phosphate <=> D-Xylulose 5-phosphate (R01529, EC 5.1.3.1). Catalysed by ribulose-phosphate 3-epimerase: rpe (LP6_0648).
Step 14: D-Ribulose 5-phosphate => D-Ribulose 1,5-bisphosphate. Reaction R01523. No gene is listed for this step.

Further reactions
Acetyl-CoA => Malonyl-CoA. ATP + Acetyl-CoA + HCO3- <=> ADP + Orthophosphate + Malonyl-CoA (R00742, EC 6.4.1.2). Catalysed by acetyl-CoA carboxylase, biotin carboxylase subunit: accC (LP6_0454); acetyl-CoA carboxylase carboxyl transferase subunit alpha: accA (LP6_0775); acetyl-CoA carboxylase carboxyl transferase subunit beta: accD (LP6_1322); acetyl-CoA carboxylase biotin carboxyl carrier protein: accB (LP6_0455).
3-Hydroxypropionyl-CoA => Propenoyl-CoA. 3-Hydroxypropionyl-CoA <=> Propenoyl-CoA + H2O (R03045, EC 4.2.1.17). Catalysed by 3-hydroxyacyl-CoA dehydrogenase / enoyl-CoA hydratase / 3-hydroxybutyryl-CoA epimerase: yfcX (LP6_1575).
Propanoyl-CoA => (S)-Methylmalonyl-CoA. ATP + Propanoyl-CoA + HCO3- <=> ADP + Orthophosphate + (S)-Methylmalonyl-CoA (R01859, EC 6.4.1.3). Catalysed by propionyl-CoA carboxylase beta subunit: LP6_2254.
Crotonoyl-CoA <=> (S)-3-Hydroxybutanoyl-CoA. (S)-3-Hydroxybutanoyl-CoA <=> Crotonoyl-CoA + H2O (R03026, EC 4.2.1.150, 4.2.1.17). Catalysed by short-chain-enoyl-CoA hydratase: LP6_0859; 3-hydroxyacyl-CoA dehydrogenase / enoyl-CoA hydratase / 3-hydroxybutyryl-CoA epimerase: yfcX.
(S)-3-Hydroxybutanoyl-CoA <=> Acetoacetyl-CoA. (S)-3-Hydroxybutanoyl-CoA + NAD+ <=> Acetoacetyl-CoA + NADH + H+ (R01975, EC 1.1.1.35). Catalysed by 3-hydroxyacyl-CoA dehydrogenase / enoyl-CoA hydratase / 3-hydroxybutyryl-CoA epimerase: yfcX; 3-hydroxyacyl-CoA dehydrogenase: LP6_1333.
Acetoacetyl-CoA <=> Acetyl-CoA. 2 Acetyl-CoA <=> CoA + Acetoacetyl-CoA (R00238, EC 2.3.1.9). Catalysed by acetyl-CoA C-acetyltransferase: fadA3 (LP6_1576), atoB (LP6_1803).
Acetoacetyl-CoA <=> (R)-3-Hydroxybutanoyl-CoA. (R)-3-Hydroxybutanoyl-CoA + NADP+ <=> Acetoacetyl-CoA + NADPH + H+ (R01977, EC 1.1.1.36). Catalysed by acetoacetyl-CoA reductase: phaB1 (LP6_0551), phaB2 (LP6_0552), phaB (LP6_1042).
Glycine => L-Serine. 5,10-Methylenetetrahydrofolate + Glycine + H2O <=> Tetrahydrofolate + L-Serine (R00945, EC 2.1.2.1). Catalysed by glycine hydroxymethyltransferase: glyA (LP6_0707).
beta-D-Glucose 6-phosphate => D-Glucono-1,5-lactone 6-phosphate. beta-D-Glucose 6-phosphate + NAD+ <=> D-Glucono-1,5-lactone 6-phosphate + NADH + H+ (R10907, EC 1.1.1.363). Catalysed by glucose-6-phosphate 1-dehydrogenase: zwf.
(S)-Malate <=> Pyruvate. (S)-Malate + NAD+ <=> Pyruvate + CO2 + NADH + H+ (R00214, EC 1.1.1.38). Catalysed by malate dehydrogenase (oxaloacetate-decarboxylating): sfcA1 (LP6_1263), maeA (LP6_3010).
Acetate => Acetyl-CoA. ATP + Acetate + CoA <=> AMP + Diphosphate + Acetyl-CoA (R00235, EC 6.2.1.1). Catalysed by acetyl-CoA synthetase: acsA (LP6_0131).
10-Formyltetrahydrofolate => 5,10-Methenyltetrahydrofolate. 5,10-Methenyltetrahydrofolate + H2O <=> 10-Formyltetrahydrofolate + H+ (R01655, EC 3.5.4.9). Catalysed by methylenetetrahydrofolate dehydrogenase (NADP+) / methenyltetrahydrofolate cyclohydrolase: folD (LP6_1282).
5,10-Methenyltetrahydrofolate => 5,10-Methylenetetrahydrofolate. 5,10-Methylenetetrahydrofolate + NADP+ <=> 5,10-Methenyltetrahydrofolate + NADPH (R01220, EC 1.5.1.5). Catalysed by methylenetetrahydrofolate dehydrogenase (NADP+) / methenyltetrahydrofolate cyclohydrolase: folD.
3-Oxopropanoate => Acetyl-CoA. 3-Oxopropanoate + CoA + NAD+ <=> Acetyl-CoA + CO2 + NADH + H+ (R00705, EC 1.2.1.18, 1.2.1.27). Catalysed by malonate-semialdehyde dehydrogenase (acetylating) / methylmalonate-semialdehyde dehydrogenase: mmsA (LP6_0133).
3-Oxopropanoate => Acetyl-CoA. 3-Oxopropanoate + CoA + NADP+ <=> Acetyl-CoA + CO2 + NADPH + H+ (R00706, EC 1.2.1.18). Catalysed by malonate-semialdehyde dehydrogenase (acetylating) / methylmalonate-semialdehyde dehydrogenase: mmsA.
(S)-Malate <=> Pyruvate + CO2. (S)-Malate + NADP+ <=> Pyruvate + CO2 + NADPH + H+ (R00216, EC 1.1.1.40). Catalysed by malate dehydrogenase (oxaloacetate-decarboxylating)(NADP+): sfcA (LP6_0634).
3-Phosphonooxypyruvate => O-Phospho-L-serine. O-Phospho-L-serine + 2-Oxoglutarate <=> 3-Phosphonooxypyruvate + L-Glutamate (R04173, EC 2.6.1.52). Catalysed by phosphoserine aminotransferase: serC (LP6_1399).
O-Acetyl-L-serine + Hydrogen sulfide => L-Cysteine. O-Acetyl-L-serine + Hydrogen sulfide <=> L-Cysteine + Acetate (R00897, EC 2.5.1.47). Catalysed by cysteine synthase: cysK (LP6_2989).
D-Ribose 5-phosphate <=> 5-Phospho-alpha-D-ribose 1-diphosphate. ATP + D-Ribose 5-phosphate <=> AMP + 5-Phospho-alpha-D-ribose 1-diphosphate (R01049, EC 2.7.6.1). Catalysed by ribose-phosphate pyrophosphokinase: prs (LP6_0536), LP6_0998.
Pyruvate => Acetyl-CoA. Pyruvate + CoA + NAD+ <=> Acetyl-CoA + CO2 + NADH + H+ (R00209, EC 1.2.1.104). Catalysed by pyruvate dehydrogenase E1 component: aceE (LP6_1483); dihydrolipoyl dehydrogenase: lpdA; pyruvate dehydrogenase E2 component (dihydrolipoyllysine-residue acetyltransferase): aceF (LP6_1482).
(S)-3-Hydroxybutanoyl-CoA <=> Acetoacetyl-CoA. (S)-3-Hydroxybutanoyl-CoA + NADP+ <=> Acetoacetyl-CoA + NADPH + H+ (R01976, EC 1.1.1.157). Catalysed by 3-hydroxybutyryl-CoA dehydrogenase: fadB (LP6_1923).
2-Oxoglutarate => Succinyl-CoA. 2-Oxoglutarate + CoA + NAD+ <=> Succinyl-CoA + CO2 + NADH + H+ (R08549, EC 1.2.1.105). Catalysed by 2-oxoglutarate dehydrogenase E1 component: sucA; dihydrolipoyl dehydrogenase: lpdA; 2-oxoglutarate dehydrogenase E2 component (dihydrolipoamide succinyltransferase): sucB.
alpha-D-Glucose 6-phosphate <=> beta-D-Fructose 6-phosphate (R02740, EC 5.3.1.9). Catalysed by glucose-6-phosphate isomerase: gpi.
L-Serine => Ammonia + Pyruvate. L-Serine <=> Pyruvate + Ammonia (R00220, EC 4.3.1.17). Catalysed by L-serine dehydratase: sdhL (LP6_2208).
Formate => CO2. Formate + NAD+ <=> H+ + CO2 + NADH (R00519, EC 1.17.1.9). Catalysed by formate dehydrogenase: LP6_0285.

Modules complete in this genome
Citrate cycle, first carbon oxidation, oxaloacetate => 2-oxoglutarate (M00010)
Citrate cycle, second carbon oxidation, 2-oxoglutarate => oxaloacetate (M00011)
Glycolysis, core module involving three-carbon compounds (M00002)
PRPP biosynthesis, ribose-5P => PRPP (M00005)
Glycolysis (Embden-Meyerhof pathway), glucose => pyruvate (M00001)
Entner-Doudoroff pathway, glucose-6P => glyceraldehyde-3P + pyruvate (M00008)
Citrate cycle (TCA cycle, Krebs cycle) (M00009)
Glycine cleavage system (M00621)
Phosphate acetyltransferase-acetate kinase pathway, acetyl-CoA => acetate (M00579)
CAM (Crassulacean acid metabolism), dark (M00168)
Pyruvate oxidation, pyruvate => acetyl-CoA (M00307)
Methylcitrate cycle (M00982)
